Amino sugar and nucleotide sugar metabolism - Thermus thermophilus SG0.5JP17-16
KEGG pathway tts00520
Organism: Thermus thermophilus SG0.5JP17-16 (Prokaryotes > Bacteria > Deinococcota > Thermus)
Derived from the reference map by orthology, which does not show that the pathway is active here.
Class: Metabolism > Glycan biosynthesis and metabolism

[UDP-MurNAc biosynthesis, Fru-6P => UDP-MurNAc (module M00995, complete in this genome)]
(1) D-Fructose 6-phosphate => D-Glucosamine 6-phosphate. L-Glutamine + D-Fructose 6-phosphate <=> L-Glutamate + D-Glucosamine 6-phosphate (R00768, EC 2.6.1.16). Catalysed by glutamine---fructose-6-phosphate transaminase (isomerizing): glmS1 (Ththe16_1450), Ththe16_1897.
(2) D-Glucosamine 6-phosphate <=> alpha-D-Glucosamine 1-phosphate. alpha-D-Glucosamine 1-phosphate <=> D-Glucosamine 6-phosphate (R02060, EC 5.4.2.10). Catalysed by phosphoglucosamine mutase: Ththe16_1067.
(3) alpha-D-Glucosamine 1-phosphate => N-Acetyl-alpha-D-glucosamine 1-phosphate. Acetyl-CoA + alpha-D-Glucosamine 1-phosphate <=> CoA + N-Acetyl-alpha-D-glucosamine 1-phosphate (R05332, EC 2.3.1.157). Catalysed by bifunctional UDP-N-acetylglucosamine pyrophosphorylase / glucosamine-1-phosphate N-acetyltransferase: Ththe16_0385.
(4) N-Acetyl-alpha-D-glucosamine 1-phosphate => UDP-N-acetyl-alpha-D-glucosamine. UTP + N-Acetyl-alpha-D-glucosamine 1-phosphate <=> Diphosphate + UDP-N-acetyl-alpha-D-glucosamine (R00416, EC 2.7.7.23). Catalysed by bifunctional UDP-N-acetylglucosamine pyrophosphorylase / glucosamine-1-phosphate N-acetyltransferase: Ththe16_0385.
(5) UDP-N-acetyl-alpha-D-glucosamine => UDP-N-acetyl-3-(1-carboxyvinyl)-D-glucosamine. Phosphoenolpyruvate + UDP-N-acetyl-alpha-D-glucosamine <=> UDP-N-acetyl-3-(1-carboxyvinyl)-D-glucosamine + Orthophosphate (R00660, EC 2.5.1.7). Catalysed by UDP-N-acetylglucosamine 1-carboxyvinyltransferase: Ththe16_0246.
(6) UDP-N-acetyl-3-(1-carboxyvinyl)-D-glucosamine => UDP-N-acetylmuramate. UDP-N-acetylmuramate + NAD+ <=> UDP-N-acetyl-3-(1-carboxyvinyl)-D-glucosamine + NADH + H+ (R03191, EC 1.3.1.98). Catalysed by UDP-N-acetylmuramate dehydrogenase: Ththe16_1096. Alternatively: UDP-N-acetylmuramate + NADP+ <=> UDP-N-acetyl-3-(1-carboxyvinyl)-D-glucosamine + NADPH + H+ (R03192, EC 1.3.1.98). Catalysed by UDP-N-acetylmuramate dehydrogenase: Ththe16_1096.

[UDP-Gal biosynthesis, Gal => UDP-Gal (module M00554, complete in this genome)]
(1) alpha-D-Galactose => alpha-D-Galactose 1-phosphate. ATP + alpha-D-Galactose <=> ADP + alpha-D-Galactose 1-phosphate (R01092, EC 2.7.1.6). Catalysed by galactokinase: Ththe16_0597.
(2) alpha-D-Galactose 1-phosphate <=> UDP-alpha-D-galactose. UDP-glucose + alpha-D-Galactose 1-phosphate <=> D-Glucose 1-phosphate + UDP-alpha-D-galactose (R00955, EC 2.7.7.12). Catalysed by UDPglucose--hexose-1-phosphate uridylyltransferase: Ththe16_0983, Ththe16_2263.

[UDP-Galf biosynthesis, UDP-Glc => UDP-Galf (module M01004, complete in this genome)]
(1) UDP-glucose <=> UDP-alpha-D-galactose (R00291, EC 5.1.3.2). Catalysed by UDP-glucose 4-epimerase: Ththe16_0593.
(2) UDP-alpha-D-galactose <=> UDP-alpha-D-galactofuranose (R00505, EC 5.4.99.9). Catalysed by UDP-galactopyranose mutase: Ththe16_0651, Ththe16_0886.

[UDP-Glc biosynthesis, Glc => UDP-Glc (module M00549, partly present)]
(1) alpha-D-Glucose => alpha-D-Glucose 6-phosphate. ATP + alpha-D-Glucose <=> ADP + alpha-D-Glucose 6-phosphate (R01786, EC 2.7.1.2). Catalysed by glucokinase: Ththe16_0086.
(2) alpha-D-Glucose 6-phosphate <=> D-Glucose 1-phosphate. D-Glucose 1-phosphate <=> alpha-D-Glucose 6-phosphate (R00959, EC 5.4.2.2). Catalysed by phosphoglucomutase: Ththe16_0024.
(3) D-Glucose 1-phosphate <=> UDP-glucose. Reaction R00289. No gene is listed for this step.

[GDP-Man biosynthesis, Fru-6P => GDP-Man (module M01000, partly present)]
(1) D-Fructose 6-phosphate <=> D-Mannose 6-phosphate. D-Mannose 6-phosphate <=> D-Fructose 6-phosphate (R00772, EC 5.3.1.8). Catalysed by mannose-6-phosphate isomerase: Ththe16_1356.
(2) D-Mannose 6-phosphate <=> D-Mannose 1-phosphate. Reaction R01818. No gene is listed for this step.
(3) D-Mannose 1-phosphate <=> GDP-mannose. GTP + D-Mannose 1-phosphate <=> Diphosphate + GDP-mannose (R00885, EC 2.7.7.13). Catalysed by mannose-1-phosphate guanylyltransferase: Ththe16_1766.

[Further reactions]
- UDP-glucose => UDP-glucuronate. UDP-glucose + H2O + 2 NAD+ <=> UDP-glucuronate + 2 NADH + 2 H+ (R00286, EC 1.1.1.22). Catalysed by UDPglucose 6-dehydrogenase: Ththe16_0969.
- UDP-N-acetyl-alpha-D-glucosamine <=> UDP-N-acetyl-D-mannosamine (R00420, EC 5.1.3.14). Catalysed by UDP-N-acetylglucosamine 2-epimerase (non-hydrolysing): Ththe16_1325.
- Chitin => N-Acetyl-D-glucosamine. Chitin + H2O <=> N-Acetyl-D-glucosamine + Chitin (R01206, EC 3.2.1.14). Catalysed by chitinase: Ththe16_1673.
- N-Acetyl-D-glucosamine 6-phosphate => D-Glucosamine 6-phosphate. N-Acetyl-D-glucosamine 6-phosphate + H2O <=> D-Glucosamine 6-phosphate + Acetate (R02059, EC 3.5.1.25). Catalysed by N-acetylglucosamine-6-phosphate deacetylase: Ththe16_2301.
- Chitin => Chitobiose. Chitin + H2O <=> Chitobiose + Chitin (R02334, EC 3.2.1.14). Catalysed by chitinase: Ththe16_1673.
- alpha-D-Glucose 6-phosphate <=> beta-D-Fructose 6-phosphate (R02740, EC 5.3.1.9). Catalysed by glucose-6-phosphate isomerase: Ththe16_0108.
- alpha-D-Glucose 6-phosphate <=> D-Fructose 6-phosphate (R13199, EC 5.3.1.9). Catalysed by glucose-6-phosphate isomerase: Ththe16_0108.
- D-Glucose 1-phosphate <=> ADP-glucose. ATP + D-Glucose 1-phosphate <=> Diphosphate + ADP-glucose (R00948, EC 2.7.7.27). Catalysed by glucose-1-phosphate adenylyltransferase: Ththe16_0357.
- D-Glucose 1-phosphate => dTDP-glucose. dTTP + D-Glucose 1-phosphate <=> Diphosphate + dTDP-glucose (R02328, EC 2.7.7.24). Catalysed by glucose-1-phosphate thymidylyltransferase: Ththe16_0167.
- UDP-L-arabinose <=> UDP-L-arabinofuranose (R09009, EC 5.4.99.9). Catalysed by UDP-galactopyranose mutase: Ththe16_0651, Ththe16_0886.
- D-Fructose => D-Fructose 6-phosphate. ATP + D-Fructose <=> ADP + D-Fructose 6-phosphate (R00760, EC 2.7.1.4). Catalysed by fructokinase: Ththe16_1011.

[Modules complete in this genome]
- UDP-Gal biosynthesis, Gal => UDP-Gal (M00554)
- UDP-GlcNAc biosynthesis, prokaryotes, Fru-6P => UDP-GlcNAc (M00909)
- UDP-MurNAc biosynthesis, Fru-6P => UDP-MurNAc (M00995)
- UDP-Galf biosynthesis, UDP-Glc => UDP-Galf (M01004)
